One subsystem of Ec_iAF1260 (abdoudesouki/ccFBApy), a genome-scale metabolic model of Escherichia coli str. K-12 substr. MG1655: 130 reactions and 66 genes.
The model file names no subsystems; reactions are grouped by the subsystem or pathway that their identifiers have in BiGG, VMH, KEGG or MetaCyc, so a group may be only a fragment of its pathway.

reaction | equation | compartment | EC | gene rule | PMID
2 3 cyclic nucleotide phosphodiesterase UMP periplasm | 2 3 Cyclic UMP + H2O -> H + 3 UMP | periplasm | 3.1.4.16 | cpdB | -
3 nucleotidase UMP periplasm | H2O + 3 UMP -> Phosphate + Uridine | periplasm | 3.1.3.6 | cpdB | -
2 3 cyclic nucleotide phosphodiesterase CMP periplasm | 2 3 Cyclic CMP + H2O -> H + 3 cmp | periplasm | 3.1.4.16 | cpdB | -
3 nucleotidase CMP periplasm | H2O + 3 cmp -> Phosphate + Cytidine | periplasm | 3.1.3.6 | cpdB | -
2 3 cyclic nucleotide phosphodiesterase AMP periplasm | 2 3 Cyclic AMP + H2O -> H + 3 AMP | periplasm | 3.1.4.16 | cpdB | -
3 nucleotidase AMP periplasm | H2O + 3 AMP -> Phosphate + Adenosine | periplasm | 3.1.3.6 | cpdB | -
2 3 cyclic nucleotide phosphodiesterase GMP periplasm | 2 3 Cyclic GMP + H2O -> H + 3 GMP | periplasm | 3.1.4.16 | cpdB | -
3 nucleotidase GMP periplasm | H2O + 3 GMP -> Phosphate + Guanosine | periplasm | 3.1.3.6 | cpdB | -
adenylate kinase | ATP + AMP <-> 2 ADP | cytosol | 2.7.4.3 | adk | -
adentylate kinase GTP | AMP + GTP <-> ADP + GDP | cytosol | 2.7.4.10, 2.7.4.4 | adk | -
adenylate cyclase | ATP -> Diphosphate + cAMP | cytosol | 4.6.1.1 | cyaA | -
3 5 cyclic nucleotide phosphodiesterase | H2O + cAMP -> H + AMP | cytosol | 3.1.4.17, 3.1.4.53 | dosP | -
ADPribose diphosphatase | H2O + ADPribose -> 2 H + AMP + alpha D Ribose 5 phosphate | cytosol | 3.6.1.13 | nudE | -
AMP nucleosidase | H2O + AMP -> Adenine + alpha D Ribose 5 phosphate | cytosol | 3.2.2.4 | amn | -
adenine deaminase | H2O + H + Adenine -> Ammonium + Hypoxanthine | cytosol | 3.5.4.2 | adeD | -
hypoxanthine dehydrogenase | H2O + NAD+ + Hypoxanthine -> H + Nicotinamide adenine dinucleotide reduced + Xanthine | cytosol | 1.17.1.4 | xdhA and xdhB and xdhC | -
purine nucleoside phosphorylase Xanthosine | Phosphate + Xanthosine <-> Xanthine + alpha D Ribose 1 phosphate | cytosol | 2.4.2.-, 2.4.2.1 | xapA | -
purine nucleoside phosphorylase Adenosine | Phosphate + Adenosine <-> Adenine + alpha D Ribose 1 phosphate | cytosol | 2.4.2.1 | deoD | -
adenine phosphoribosyltransferase | Adenine + 5 Phospho alpha D ribose 1 diphosphate -> AMP + Diphosphate | cytosol | 2.4.2.7, 2.4.2.8 | apt | -
purine nucleoside phosphorylase Deoxyadenosine | Phosphate + Deoxyadenosine <-> Adenine + 2 Deoxy D ribose 1 phosphate | cytosol | 2.4.2.1 | deoD | -
deoxyuridine phosphorylase | Phosphate + Deoxyuridine <-> Uracil + 2 Deoxy D ribose 1 phosphate | cytosol | 2.4.2.1, 2.4.2.2, 2.4.2.3 | deoA or deoD | -
purine nucleoside phosphorylase Deoxyguanosine | Phosphate + Deoxyguanosine <-> 2 Deoxy D ribose 1 phosphate + Guanine | cytosol | 2.4.2.1, 2.4.2.4 | xapA or deoD | -
purine nucleoside phosphorylase Deoxyinosine | Phosphate + Deoxyinosine <-> Hypoxanthine + 2 Deoxy D ribose 1 phosphate | cytosol | 2.4.2.1, 2.4.2.4 | xapA or deoD | -
thymidine phosphorylase | Phosphate + Thymidine <-> 2 Deoxy D ribose 1 phosphate + Thymine | cytosol | 2.4.2.2, 2.4.2.4 | deoA | -
hypoxanthine phosphoribosyltransferase Hypoxanthine | Hypoxanthine + 5 Phospho alpha D ribose 1 diphosphate -> Diphosphate + IMP | cytosol | 2.4.2.8 | gpt or hpt | -
5 nucleotidase IMP | H2O + IMP -> Phosphate + Inosine | cytosol | 3.1.3.5, 3.1.3.99 | umpG | -
Inosine hydrolase | H2O + Inosine -> Hypoxanthine + D Ribose | cytosol | 3.2.2.1, 3.2.2.2, 3.2.2.8 | rihC | -
purine nucleoside phosphorylase Inosine | Phosphate + Inosine <-> Hypoxanthine + alpha D Ribose 1 phosphate | cytosol | 2.4.2.1, 2.4.2.15 | xapA or deoD | -
purine nucleoside phosphorylase Guanosine | Phosphate + Guanosine <-> Guanine + alpha D Ribose 1 phosphate | cytosol | 2.4.2.1, 2.4.2.15 | xapA or deoD | -
guanine deaminase | H2O + H + Guanine -> Ammonium + Xanthine | cytosol | 3.5.4.3 | guaD | -
xanthine dehydrogenase | H2O + NAD+ + Xanthine -> H + Nicotinamide adenine dinucleotide reduced + Urate | cytosol | 1.17.1.4 | xdhA and xdhB and xdhC | -
xanthine phosphoribosyltransferase | 5 Phospho alpha D ribose 1 diphosphate + Xanthine -> Diphosphate + Xanthosine 5 phosphate | cytosol | 2.4.2.22, 2.4.2.8 | gpt | -
5 nucleotidase XMP | H2O + Xanthosine 5 phosphate -> Phosphate + Xanthosine | cytosol | 3.1.3.5 | umpG | -
Xanthosine hydrolase | H2O + Xanthosine -> D Ribose + Xanthine | cytosol | 3.2.2.1 | rihC | -
guanine phosphoribosyltransferase | 5 Phospho alpha D ribose 1 diphosphate + Guanine -> Diphosphate + GMP | cytosol | 2.4.2.22, 2.4.2.7, 2.4.2.8 | gpt or hpt | -
guanylate kinase GMPATP | ATP + GMP <-> ADP + GDP | cytosol | 2.7.4.8 | gmk | -
5 nucleotidase GMP | H2O + GMP -> Phosphate + Guanosine | cytosol | 3.1.3.5 | umpG | -
guanosine kinase | ATP + Guanosine -> ADP + H + GMP | cytosol | 2.7.1.73 | gsk | -
pyrimidine nucleoside phosphorylase uracil | Phosphate + Uridine <-> Uracil + alpha D Ribose 1 phosphate | cytosol | 2.4.2.2, 2.4.2.3 | udp | -
uracil phosphoribosyltransferase | 5 Phospho alpha D ribose 1 diphosphate + Uracil -> Diphosphate + UMP | cytosol | 2.4.2.9 | upp | -
5 nucleotidase UMP | H2O + UMP -> Phosphate + Uridine | cytosol | 3.1.3.5 | yjjG or umpG | -
uridine kinase GTPUridine | GTP + Uridine -> H + UMP + GDP | cytosol | 2.7.1.48 | udk | -
UMP kinase | ATP + UMP <-> ADP + UDP | cytosol | 2.7.4.14, 2.7.4.22, 2.7.4.4 | cmk or pyrH | -
insosine kinase | ATP + Inosine -> ADP + H + IMP | cytosol | 2.7.1.73 | gsk | -
Ap4A hydrolase | H2O + P1 P4 Bis 5 adenosyl tetraphosphate -> 2 ADP + 2 H | cytosol | 3.6.1.41 | apaH | -
Ap5A hydrolase | H2O + P1 P5 Bis 5 adenosyl pentaphosphate -> ATP + ADP + 2 H | cytosol | 3.6.1.61 | apaH | -
ATP amine hydrolysis spontaneous | ATP + H2O + H -> Ammonium + ITP | cytosol | 3.5.4.17, 3.5.4.18 | none (spontaneous) | -
adentylate kinase ITP | AMP + ITP <-> ADP + IDP | cytosol | - | adk | -
nucleoside triphosphatase ITP | H2O + ITP -> H + Phosphate + IDP | cytosol | 3.6.1, 3.6.1.5 | yjjX or rsgA | -
Nucleoside triphosphate pyrophosphorylase itp | H2O + ITP -> H + Diphosphate + IMP | cytosol | 3.6.1.-, 3.6.1.8, 3.6.1.9 | rdgB | -
CMP nucleosidase | H2O + CMP -> alpha D Ribose 5 phosphate + Cytosine | cytosol | 3.2.2.10 | - | -
Cytosine deaminase | H2O + H + Cytosine -> Ammonium + Uracil | cytosol | 3.5.4.1 | codA | -
cytidylate kinase CMP | ATP + CMP <-> ADP + CDP | cytosol | 2.7.4.14, 2.7.4.25 | cmk | -
nucleoside diphosphate kinase ATPCDP | ATP + CDP <-> ADP + CTP | cytosol | 2.7.4.6 | adk or ndk | -
nucleoside triphosphatase CTP | H2O + CTP -> H + Phosphate + CDP | cytosol | 3.6.1.15, 3.6.1.5 | rsgA | -
ribonucleoside diphosphate reductase CDP | CDP + Reduced thioredoxin -> H2O + dCDP + Oxidized thioredoxin | cytosol | 1.17.4.1 | (nrdA and nrdB and trxC) or (nrdA and nrdB and trxA) | -
cytidylate kinase dCMP | ATP + dCMP <-> ADP + dCDP | cytosol | 2.7.4.13, 2.7.4.14, 2.7.4.25 | cmk | -
nucleoside diphosphate kinase ATPdCDP | ATP + dCDP <-> ADP + dCTP | cytosol | 2.7.4.6 | ndk or adk | -
dCTP deaminase | H2O + H + dCTP -> Ammonium + dUTP | cytosol | 3.5.4.13 | dcd | -
dUTP diphosphatase | H2O + dUTP -> H + Diphosphate + dUMP | cytosol | 3.6.1.-, 3.6.1.23, 3.6.1.9 | nudI or dut | -
5 nucleotidase dUMP | H2O + dUMP -> Phosphate + Deoxyuridine | cytosol | 3.1.3.5, 3.1.3.89 | yfbR or umpG or yjjG | -
deoxyuridine kinase ATPDeoxyuridine | ATP + Deoxyuridine -> ADP + H + dUMP | cytosol | 2.7.1.145, 2.7.1.21 | tdk | -
thymidylate synthase | dUMP + 5 10 Methylenetetrahydrofolate -> 7 8 Dihydrofolate + dTMP | cytosol | 2.1.1.45 | thyA | -
dTMP kinase | ATP + dTMP <-> ADP + dTDP | cytosol | 2.7.4.12, 2.7.4.13, 2.7.4.9 | tmk | -
nucleoside diphosphate kinase ATPdTDP | ATP + dTDP <-> ADP + dTTP | cytosol | 2.7.4.6 | ndk or adk | -
Nucleoside triphosphate pyrophosphorylase dttp | H2O + dTTP -> H + Diphosphate + dTMP | cytosol | 3.6.1.19, 3.6.1.9 | nudI or mazG | -
5 nucleotidase dTMP | H2O + dTMP -> Phosphate + Thymidine | cytosol | 3.1.3.35, 3.1.3.5, 3.1.3.89 | yfbR or umpG or yjjG | -
thymidine kinase ATPthymidine | ATP + Thymidine -> ADP + H + dTMP | cytosol | 2.7.1.145, 2.7.1.21 | tdk | -
uridylate kinase dUMP | ATP + dUMP <-> ADP + dUDP | cytosol | 2.7.4.13, 2.7.4.4, 2.7.4.9 | pyrH | -
nucleoside diphosphate kinase ATPdUDP | ATP + dUDP <-> ADP + dUTP | cytosol | 2.7.4.6 | adk or ndk | -
Nucleoside triphosphate pyrophosphorylase dctp | H2O + dCTP -> H + Diphosphate + dCMP | cytosol | 3.6.1.12, 3.6.1.65, 3.6.1.9 | mazG or nudI or nudG | -
5 nucleotidase dCMP | H2O + dCMP -> Phosphate + Deoxycytidine | cytosol | 3.1.3.5, 3.1.3.89 | umpG or yfbR | -
deoxycytidine deaminase | H2O + H + Deoxycytidine -> Ammonium + Deoxyuridine | cytosol | 3.5.4.5 | cdd | -
ribonucleoside diphosphate reductase CDP glutaredoxin | CDP + glutaredoxin reduced -> H2O + dCDP + glutaredoxin oxidized | cytosol | - | (grxD and nrdE and nrdF) or (grxB and nrdE and nrdF) or (grxA and nrdE and nrdF) or (grxC and nrdE and nrdF) | -
Nucleoside triphosphate pyrophosphorylase ctp | H2O + CTP -> H + Diphosphate + CMP | cytosol | 3.6.1.65, 3.6.1.8, 3.6.1.9 | mazG or nudG | -
ribonucleoside triphosphate reductase CTP flavodoxin | CTP + flavodoxin reduced -> H2O + dCTP + flavodoxin oxidized | cytosol | - | (fldB and nrdD) or (fldA and fpr and nrdD and nrdG) or (fldA and nrdD) or (fldB and fpr and nrdD and nrdG) | -
Gp4G hydrolase | H2O + P1 P4 Bis 5 guanosyl tetraphosphate -> 2 H + 2 GDP | cytosol | - | apaH | -
GTP amine hydrolysis spontaneous | H2O + H + GTP -> Ammonium + XTP | cytosol | - | none (spontaneous) | -
nucleoside triphosphatase XTP | H2O + XTP -> H + Phosphate + XDP | cytosol | 3.6.1 | yjjX | -
Nucleoside triphosphate pyrophosphorylase xtp | H2O + XTP -> H + Diphosphate + Xanthosine 5 phosphate | cytosol | 3.6.1.-, 3.6.1.66 | rdgB | -
nucleoside diphosphate kinase ATPGDP | ATP + GDP <-> ADP + GTP | cytosol | 2.7.4.6 | adk or ndk | -
nucleoside diphosphate kinase ATPUDP | ATP + UDP <-> ADP + UTP | cytosol | 2.7.4.6 | adk or ndk | -
Nucleoside triphosphate pyrophosphorylase utp | H2O + UTP -> H + Diphosphate + UMP | cytosol | 3.6.1.8, 3.6.1.9 | mazG | -
ribonucleoside triphosphate reductase UTP flavodoxin | UTP + flavodoxin reduced -> H2O + dUTP + flavodoxin oxidized | cytosol | - | (fldA and fpr and nrdD and nrdG) or (fldB and nrdD) or (fldA and nrdD) or (fldB and fpr and nrdD and nrdG) | -
nicotinate nucleotide adenylyltransferase | ATP + H + Nicotinate D ribonucleotide <-> Diphosphate + Deamino NAD | cytosol | 2.7.7.1, 2.7.7.18 | nadD | -
5 nucleotidase XMP | H2O + Xanthosine 5 phosphate -> Phosphate + Xanthosine | periplasm | 3.1.3.5 | ushA or aphA | -
5 nucleotidase IMP | H2O + IMP -> Phosphate + Inosine | periplasm | 3.1.3.5, 3.1.3.99 | aphA or ushA | -
5 nucleotidase dIMP periplasm | H2O + dIMP -> Phosphate + Deoxyinosine | periplasm | - | ushA or aphA | -
5 nucleotidase dUMP | H2O + dUMP -> Phosphate + Deoxyuridine | periplasm | 3.1.3.5, 3.1.3.89 | ushA or aphA | -
5 nucleotidase UMP | H2O + UMP -> Phosphate + Uridine | periplasm | 3.1.3.5 | aphA or ushA | -
5 nucleotidase dCMP | H2O + dCMP -> Phosphate + Deoxycytidine | periplasm | 3.1.3.5, 3.1.3.89 | ushA or aphA | -
5 nucleotidase CMP | H2O + CMP -> Phosphate + Cytidine | cytosol | 3.1.3.5, 3.1.3.91 | umpG | -
cytidine deaminase | H2O + H + Cytidine -> Ammonium + Uridine | cytosol | 3.5.4.5 | cdd | -
cytidine kinase GTP | GTP + Cytidine -> H + GDP + CMP | cytosol | 2.7.1.213, 2.7.1.48 | udk | -
5 nucleotidase CMP | H2O + CMP -> Phosphate + Cytidine | periplasm | 3.1.3.5, 3.1.3.91 | aphA or ushA | -
5 nucleotidase dTMP | H2O + dTMP -> Phosphate + Thymidine | periplasm | 3.1.3.35, 3.1.3.5, 3.1.3.89 | ushA or aphA | -
5 nucleotidase dAMP | H2O + dAMP -> Phosphate + Deoxyadenosine | periplasm | 3.1.3.5, 3.1.3.89 | aphA or ushA | -
5 nucleotidase AMP | H2O + AMP -> Phosphate + Adenosine | cytosol | 3.1.3.5 | umpG | -
Adenosine deaminase | H2O + H + Adenosine -> Ammonium + Inosine | cytosol | 3.5.4.4 | add | -
adenosine kinase | ATP + Adenosine -> ADP + H + AMP | cytosol | 2.7.1.20, 2.7.1.74 | adk | -
5 nucleotidase AMP | H2O + AMP -> Phosphate + Adenosine | periplasm | 3.1.3.5 | ushA or aphA | -
5 nucleotidase dGMP | H2O + dGMP -> Phosphate + Deoxyguanosine | periplasm | 3.1.3.5, 3.1.3.89 | ushA or aphA | -
5 nucleotidase GMP | H2O + GMP -> Phosphate + Guanosine | periplasm | 3.1.3.5 | aphA or ushA | -
nucleoside triphosphatase GTP | H2O + GTP -> H + Phosphate + GDP | cytosol | 3.6.1.15, 3.6.1.5, 3.6.5.1 | rsgA | -
nucleoside triphosphatase GTP periplasm | H2O + GTP -> H + Phosphate + GDP | periplasm | 3.6.1.15, 3.6.1.5, 3.6.5.1 | appA | -
Nucleoside triphosphate pyrophosphorylase gtp | H2O + GTP -> H + Diphosphate + GMP | cytosol | 3.6.1.-, 3.6.1.8, 3.6.1.9 | mutT or mazG | -
Nucleoside triphosphate pyrophosphorylase atp | ATP + H2O -> H + AMP + Diphosphate | cytosol | 3.6.1.8, 3.6.1.9 | mazG | -
Nucleoside triphosphate tripolyhydrolase | H2O + GTP -> Inorganic triphosphate + Guanosine | cytosol | - | dgt | -
ribonucleoside diphosphate reductase ADP | ADP + Reduced thioredoxin -> H2O + dADP + Oxidized thioredoxin | cytosol | 1.17.4.1 | (nrdA and nrdB and trxA) or (nrdA and nrdB and trxC) | -
deoxyadenylate kinase | ATP + dAMP <-> ADP + dADP | cytosol | 2.7.4.11, 2.7.4.13, 2.7.4.3 | adk | -
nucleoside diphosphate kinase ATPdADP | ATP + dADP <-> ADP + dATP | cytosol | 2.7.4.6 | ndk or adk | -
dATP amine hydrolysis spontaneous | H2O + H + dATP -> Ammonium + dITP | cytosol | - | none (spontaneous) | -
nucleoside triphosphatase dITP | H2O + dITP -> H + Phosphate + dIDP | cytosol | - | yjjX | -
Nucleoside triphosphate pyrophosphorylase ditp | H2O + dITP -> H + Diphosphate + dIMP | cytosol | 3.6.1.-, 3.6.1.66 | rdgB | -
5 nucleotidase dIMP | H2O + dIMP -> Phosphate + Deoxyinosine | cytosol | - | yfbR or umpG | -
Nucleoside triphosphate pyrophosphorylase datp | H2O + dATP -> H + Diphosphate + dAMP | cytosol | 3.6.1.19, 3.6.1.9 | mazG or nudB | -
5 nucleotidase dAMP | H2O + dAMP -> Phosphate + Deoxyadenosine | cytosol | 3.1.3.5, 3.1.3.89 | yfbR or umpG | -
Deoxyadenosine deaminase | H2O + H + Deoxyadenosine -> Ammonium + Deoxyinosine | cytosol | 3.5.4.4 | add | -
ribonucleoside diphosphate reductase ADP glutaredoxin | ADP + glutaredoxin reduced -> H2O + dADP + glutaredoxin oxidized | cytosol | - | (grxD and nrdE and nrdF) or (grxA and nrdE and nrdF) or (grxB and nrdE and nrdF) or (grxC and nrdE and nrdF) | -
ribonucleoside diphosphate reductase GDP | GDP + Reduced thioredoxin -> H2O + dGDP + Oxidized thioredoxin | cytosol | 1.17.4.1 | (nrdA and nrdB and trxC) or (nrdA and nrdB and trxA) | -
deoxyguanylate kinase dGMPATP | ATP + dGMP <-> ADP + dGDP | cytosol | 2.7.4.12, 2.7.4.13, 2.7.4.8 | gmk | -
nucleoside diphosphate kinase ATPdGDP | ATP + dGDP <-> ADP + dGTP | cytosol | 2.7.4.6 | ndk or adk | -
Nucleoside triphosphate pyrophosphorylase dgtp | H2O + dGTP -> H + Diphosphate + dGMP | cytosol | 3.6.1.-, 3.6.1.19, 3.6.1.9 | mazG or mutT | -
5 nucleotidase dGMP | H2O + dGMP -> Phosphate + Deoxyguanosine | cytosol | 3.1.3.5, 3.1.3.89 | yfbR or umpG | -
Nucleoside triphosphate tripolyhydrolase | H2O + dGTP -> Inorganic triphosphate + Deoxyguanosine | cytosol | 3.1.5.1 | dgt | -
ribonucleoside diphosphate reductase GDP glutaredoxin | GDP + glutaredoxin reduced -> H2O + dGDP + glutaredoxin oxidized | cytosol | - | (grxC and nrdE and nrdF) or (grxB and nrdE and nrdF) or (grxD and nrdE and nrdF) or (grxA and nrdE and nrdF) | -
ribonucleoside diphosphate reductase UDP | UDP + Reduced thioredoxin -> H2O + Oxidized thioredoxin + dUDP | cytosol | 1.17.4.1 | (nrdA and nrdB and trxC) or (nrdA and nrdB and trxA) | -
ribonucleoside diphosphate reductase UDP glutaredoxin | UDP + glutaredoxin reduced -> H2O + glutaredoxin oxidized + dUDP | cytosol | - | (grxB and nrdE and nrdF) or (grxC and nrdE and nrdF) or (grxD and nrdE and nrdF) or (grxA and nrdE and nrdF) | -
ribonucleoside triphosphate reductase ATP flavodoxin | ATP + flavodoxin reduced -> H2O + dATP + flavodoxin oxidized | cytosol | - | (fldB and fpr and nrdD and nrdG) or (fldB and nrdD) or (fldA and nrdD) or (fldA and fpr and nrdD and nrdG) | -
ribonucleoside triphosphate reductase GTP flavodoxin | GTP + flavodoxin reduced -> H2O + dGTP + flavodoxin oxidized | cytosol | - | (fldA and nrdD) or (fldB and nrdD) or (fldB and fpr and nrdD and nrdG) or (fldA and fpr and nrdD and nrdG) | -

Genes: cpdB, add, adeD, adk, cyaA, nudE, apt, amn, apaH, codA, cdd, udk, cmk, dcd, gmk, tmk, tdk, deoA, deoD, nudI, dut, gsk, guaD, gpt, hpt, xdhA, xdhB, xdhC, rihC, ndk, nadD, yfbR, umpG, yjjG, ushA, aphA, yjjX, rsgA, appA, mazG, mutT, rdgB, nudG, nudB, dgt, dosP, xapA, udp, nrdA, nrdB, trxA, trxC, grxD, nrdE, nrdF, grxA, grxB, grxC, fldB, fpr, nrdD, nrdG, fldA, thyA, pyrH, upp

Subsystem: Nucleotide Salvage Pathway